Path2Models BMID000000140246: Galactose metabolism
Organism: Rhodopseudomonas palustris (strain BisA53)
11 reactions and 20 genes.
The model assigns no subsystems; reactions are grouped by the KEGG pathway of their KEGG reaction, so a group may be only a fragment of its pathway. Arrows are two-way because the pipeline did not curate directions.

- alpha-D-glucose 6-phosphate(2-) <-> alpha-D-glucose 1-phosphate(2-) in the intracellular. alpha-D-Glucose 1-phosphate 1,6-phosphomutase (EC 5.4.2.10, 5.4.2.2, 5.4.2.5, 5.4.2.6, 5.4.2.8), encoded by RPE_1281 or RPE_3492 or RPE_4278 or MetaCyc_GHR9_3527_MONOMER or MetaCyc_GHR9_4318_MONOMER or MetaCyc_GHR9_1298_MONOMER. KEGG R00959.
- H(+) + diphosphate(3-) + UDP-D-glucose(2-) <-> H(+) + UTP (3-) + alpha-D-glucose 1-phosphate(2-) in the intracellular. UTP:alpha-D-glucose-1-phosphate uridylyltransferase (EC 2.7.7.9), encoded by RPE_0687 or MetaCyc_GHR9_695_MONOMER. KEGG R00289.
- 2 H(+) + D-tagatose 1,6-bisphosphate + UDP <-> UTP (3-) + D-tagatofuranose 6-phosphate(2-) in the intracellular. UTP:D-Tagatose 6-phosphate 1-phosphotransferase (EC 2.7.1.11), encoded by RPE_0769. KEGG R03238.
- H(+) + D-tagatose 1,6-bisphosphate + ADP <-> ATP + D-tagatofuranose 6-phosphate(2-) in the intracellular. ATP:D-tagatose-6-phosphate 1-phosphotransferase (EC 2.7.1.11, 2.7.1.144, 2.7.1.145, 2.7.1.56), encoded by RPE_0769. KEGG R03236.
- 2 H(+) + D-tagatose 1,6-bisphosphate + CDP <-> CTP(3-) + D-tagatofuranose 6-phosphate(2-) in the intracellular. CTP:D-Tagatose 6-phosphate 1-phosphotransferase (EC 2.7.1.11), encoded by RPE_0769. KEGG R03237.
- 2 H(+) + D-tagatose 1,6-bisphosphate + IDP <-> ITP(3-) + D-tagatofuranose 6-phosphate(2-) in the intracellular. ITP:D-Tagatose 6-phosphate 1-phosphotransferase (EC 2.7.1.11), encoded by RPE_0769. KEGG R03239.
- H(+) + alpha-D-glucose 6-phosphate(2-) + ADP <-> ATP + alpha-D-glucose in the intracellular. ATP:alpha-D-glucose 6-phosphotransferase (EC 2.7.1.1, 2.7.1.2), encoded by RPE_4618. KEGG R01786.
- H2O + alpha-D-glucose 6-phosphate(2-) <-> phosphate + alpha-D-glucose in the intracellular. alpha-D-Glucose 6-phosphate phosphohydrolase (EC 3.1.3.9), encoded by RPE_4618. KEGG R01788.
- sucrose + H2O <-> beta-D-fructofuranose + D-glucopyranose in the intracellular. sucrose glucohydrolase (EC 3.2.1.10, 3.2.1.20, 3.2.1.26, 3.2.1.48), encoded by RPE_4865. KEGG R00801, R06087.
- UDP-D-glucose(2-) <-> UDP-alpha-D-galactose in the intracellular. UDP-glucose 4-epimerase (EC 5.1.3.2), encoded by RPE_1081 or RPE_1448 or RPE_1510 or RPE_3197 or RPE_3508 or RPE_4271 or MetaCyc_GHR9_1098_MONOMER or MetaCyc_GHR9_1465_MONOMER or MetaCyc_GHR9_4311_MONOMER. KEGG R00291.
- UDP-alpha-D-galactose <-> UDP-alpha-D-galactofuranose in the intracellular. UDP-D-galactopyranose furanomutase (EC 5.4.99.9), no gene assigned. KEGG R00505.

Genes: RPE_1281, RPE_3492, RPE_4278, MetaCyc_GHR9_3527_MONOMER, MetaCyc_GHR9_4318_MONOMER, MetaCyc_GHR9_1298_MONOMER, RPE_4618, RPE_0687, MetaCyc_GHR9_695_MONOMER, RPE_0769, RPE_4865, RPE_1081, RPE_1448, RPE_1510, RPE_3197, RPE_3508, RPE_4271, MetaCyc_GHR9_1098_MONOMER, MetaCyc_GHR9_1465_MONOMER, MetaCyc_GHR9_4311_MONOMER